A KEGG organism pathway
Organism: Enterococcus faecalis Symbioflor 1 (Prokaryotes > Bacteria > Bacilli > Enterococcus)
The steps and any description are KEGG's general ones. This genome's genes are matched to them by orthology.

Reactions:
  Ubiquinone + NADH + H+ => Ubiquinol + NAD+. Ubiquinone + NADH + H+ + 4 H+ <=> Ubiquinol + NAD+ + 4 H+ (R11945, EC 7.1.1.2). Catalysed by NADH-quinone oxidoreductase subunit E: EFS1_1212; NADH-quinone oxidoreductase subunit F: EFS1_1214.

Other genes on the map:
  cydA (EFS1_1725): cytochrome d ubiquinol oxidase, subunit I [K00425; EC 7.1.1.7]
  cydB (EFS1_1724): cytochrome d ubiquinol oxidase, subunit II [K00426; EC 7.1.1.7]
  EFS1_1244: V/A-type H+/Na+-transporting ATPase subunit G/H [K02107]
  atpB (EFS1_2089): F-type H+-transporting ATPase subunit a [K02108]
  atpF (EFS1_2087): F-type H+-transporting ATPase subunit b [K02109]
  atpE (EFS1_2088): F-type H+-transporting ATPase subunit c [K02110]
  atpA-1 (EFS1_2085): ATP synthase F1, alpha chain [K02111; EC 7.1.2.2, 7.2.2.1]
  atpD (EFS1_2083): ATP synthase F1, beta chain [K02112; EC 7.1.2.2, 7.2.2.1]
  atpH (EFS1_2086): F-type H+-transporting ATPase subunit delta [K02113]
  atpC (EFS1_2082): F-type H+-transporting ATPase subunit epsilon [K02114]
  atpG (EFS1_2084): F-type H+-transporting ATPase subunit gamma [K02115]
  atpA-2 (EFS1_1250): V-type ATP synthase, subunit A [K02117; EC 7.1.2.2, 7.2.2.1]
  ntpB (EFS1_1251): V/A-type H+/Na+-transporting ATPase subunit B [K02118]
  ntpC (EFS1_1248): V/A-type H+/Na+-transporting ATPase subunit C [K02119]
  ntpD (EFS1_1252): V/A-type H+/Na+-transporting ATPase subunit D [K02120]
  ntpE (EFS1_1247): V/A-type H+/Na+-transporting ATPase subunit E [K02121]
  ntpF (EFS1_1249): V/A-type H+/Na+-transporting ATPase subunit F [K02122]
  ntpI (EFS1_1245): V/A-type H+/Na+-transporting ATPase subunit I [K02123]
  ntpK (EFS1_1246): V/A-type H+/Na+-transporting ATPase subunit K [K02124]
  EFS1_1719: oxidoreductase, pyridine nucleotide-disulfide family [K03885; EC 1.6.5.9]
  EFS1_2666: NADH dehydrogenase [K03885; EC 1.6.5.9]
  ppaC (EFS1_1371): manganese-dependent inorganic pyrophosphatase [K15986; EC 3.6.1.1]

This pathway is Oxidative phosphorylation - Enterococcus faecalis Symbioflor 1.
KEGG pathway efs00190
Class: Metabolism > Energy metabolism

Modules complete in this genome:
  F-type ATPase, prokaryotes and chloroplasts (M00157)
  V/A-type ATPase, prokaryotes (M00159)
